Fatty Acid Metabolism in Prochlorococcus marinus str. MIT 9312
Subsystem of KBase model GCF_000012645.1, a genome-scale metabolic model of Prochlorococcus marinus str. MIT 9312. It holds 3 reactions.
The model file names no subsystems; reactions are grouped by the subsystem or pathway that their identifiers have in BiGG, VMH, KEGG or MetaCyc, so a group may be only a fragment of its pathway.

- 7 NADH + PPi + AMP + 8 Acetyl-CoA + 2 H+ + 6 FADH2 => 7 H2O + ATP + 7 NAD + 8 CoA + 6 FAD + hexadecenoate in the cytosol. Fatty acid oxidation (n-C16:1), no gene assigned.
- 3 H2O + 3 NADP + CoA + CO2 + hexadecenoate => 3 NADPH + O2 + 4 H+ + Malonyl-CoA + Myristic acid in the cytosol. fatty acid synthase (n-C16:1), no gene assigned.
- 2 H2O + NADP + Octadecenoyl-CoA => NADPH + O2 + 2 H+ + strcoa in the cytosol. stearoyl-CoA desaturase (n-C18:0CoA -> n-C18:1CoA), no gene assigned.